1316409.3 (emmamglass/Bacterial_Pathogens_GENRE_Database): genome-scale metabolic model of Streptococcus sp. HSISB1
File 1316409.3.sbml in the GitHub repository emmamglass/Bacterial_Pathogens_GENRE_Database.

The model has 1110 reactions, 1176 metabolites and 883 genes. Metabolites by compartment: cytosol 1132, extracellular 44.
The model file names no subsystems; reactions are grouped by the subsystem or pathway that their identifiers have in BiGG, VMH, KEGG or MetaCyc, so a group may be only a fragment of its pathway.

Subsystems (reactions, genes):
- Reactions with no subsystem: 140, 152
- Purine metabolism: 84, 102
- Pyrimidine metabolism: 66, 75
- Exchange and demand reactions: 45, 0
- Fatty acid biosynthesis: 40, 19
- Transport: 40, 0
- Glycolysis / Gluconeogenesis: 28, 52
- Cysteine and methionine metabolism: 27, 36
- Galactose metabolism: 26, 29
- Arginine and proline metabolism: 23, 24
- Aminoacyl-tRNA biosynthesis: 21, 39
- Metabolism of xenobiotics by cytochrome P450: 20, 3
- Phenylalanine, tyrosine and tryptophan biosynthesis: 19, 32
- Starch and sucrose metabolism: 19, 32
- Nicotinate and nicotinamide metabolism: 18, 28
- Glycine, serine and threonine metabolism: 18, 24
- Valine, leucine and isoleucine biosynthesis: 17, 15
- Folate biosynthesis: 17, 14
- Porphyrin and chlorophyll metabolism: 16, 22
- Alanine, aspartate and glutamate metabolism: 15, 22
- Pentose phosphate pathway: 15, 18
- One carbon pool by folate: 13, 9
- Fructose and mannose metabolism: 13, 21
- Amino sugar and nucleotide sugar metabolism: 13, 22
- Pantothenate and CoA biosynthesis: 12, 15
- Terpenoid backbone biosynthesis: 12, 10
- Valine, leucine and isoleucine degradation: 12, 3
- Histidine metabolism: 11, 15
- Lysine biosynthesis: 11, 19
- Peptidoglycan biosynthesis: 11, 19
- Glycerophospholipid metabolism: 11, 8
- Riboflavin metabolism: 10, 20
- Phenylalanine metabolism: 10, 19
- Vitamin B6 metabolism: 10, 12
- Drug metabolism - other enzymes: 9, 11
- Thiamine metabolism: 9, 10
- Selenocompound metabolism: 8, 25
- Pentose and glucuronate interconversions: 8, 8
- Fatty acid elongation: 8, 2
- Pyruvate metabolism: 7, 13
- Glycerolipid metabolism: 7, 10
- Chlorocyclohexane and chlorobenzene degradation: 7, 3
- Ubiquinone and other terpenoid-quinone biosynthesis: 7, 12
- Glutathione metabolism: 6, 6
- Butanoate metabolism: 6, 4
- Streptomycin biosynthesis: 6, 12
- Citrate cycle (TCA cycle): 6, 5
- Glucosinolate biosynthesis: 6, 2
- Glyoxylate and dicarboxylate metabolism: 5, 8
- Aminobenzoate degradation: 5, 6
- Benzoate degradation: 5, 9
- Inositol phosphate metabolism: 5, 2
- Sphingolipid metabolism: 4, 8
- Tryptophan metabolism: 4, 5
- Methane metabolism: 4, 4
- Propanoate metabolism: 4, 7
- Primary bile acid biosynthesis: 4, 1
- Limonene and pinene degradation: 4, 1
- Drug metabolism - cytochrome P450: 4, 3
- Nitrogen metabolism: 3, 6
- D-Glutamine and D-glutamate metabolism: 3, 6
- D-Alanine metabolism: 3, 5
- Carbon fixation in photosynthetic organisms: 3, 5
- Nitrotoluene degradation: 3, 3
- Xylene degradation: 3, 2
- beta-Alanine metabolism: 3, 3
- Sulfur metabolism: 2, 4
- Naphthalene degradation: 2, 5
- Fatty Acid Degradation: 2, 6
- Biotin metabolism: 2, 2
- molybdenum cofactor biosynthesis: 2, 3
- Taurine and hypotaurine metabolism: 2, 4
- Retinol metabolism: 2, 3
- Arachidonic acid metabolism: 2, 1
- Styrene degradation: 2, 3
- Carotenoid biosynthesis: 2, 1
- Phenylpropanoid biosynthesis: 2, 2
- Caprolactam degradation: 2, 2
- Cyanoamino acid metabolism: 2, 1
- Lipoic acid metabolism: 2, 1
- Fluorobenzoate degradation: 2, 1
- Toluene degradation: 2, 1
- peptidoglycan biosynthesis II (staphylococci): 2, 0
- yersiniabactin biosynthesis: 2, 0
- phosphatidylcholine biosynthesis VI: 2, 0
- muropeptide degradation: 2, 0
- pyruvate fermentation to acetate and lactate I: 1, 6
- superpathway of cytosolic glycolysis (plants), pyruvate dehydrogenase and TCA cycle: 1, 1
- lactose degradation II: 1, 5
- Chloroalkane and chloroalkene degradation: 1, 5
- Tyrosine metabolism: 1, 5
- Glycosphingolipid biosynthesis - ganglio series: 1, 1
- cyanate degradation: 1, 3
- Synthesis and degradation of ketone bodies: 1, 1
- superpathway of seleno-compound metabolism: 1, 2
- Biosynthesis of ansamycins: 1, 2
- trehalose degradation I (low osmolarity): 1, 1
- Biosynthesis of unsaturated fatty acids: 1, 3
- base-degraded thiamine salvage: 1, 1
- enterobacterial common antigen biosynthesis: 1, 1
- Phosphonate and phosphinate metabolism: 1, 1
- N-Glycan biosynthesis: 1, 3
- Lipopolysaccharide biosynthesis: 1, 1
- Butirosin and neomycin biosynthesis: 1, 1
- glycerol degradation V: 1, 4
- unsaturated, even numbered fatty acid beta-oxidation: 1, 1
- Steroid hormone biosynthesis: 1, 1
- Zeatin biosynthesis: 1, 1
- Penicillin and cephalosporin biosynthesis: 1, 1
- lovastatin biosynthesis: 1, 0
- poly(ribitol phosphate) wall teichoic acid biosynthesis I (B. subtilis): 1, 0
- fatty acid salvage: 1, 0
- hydrogen sulfide biosynthesis II (mammalian): 1, 0
- Steroid biosynthesis: 1, 0
- poly(glycerol phosphate) wall teichoic acid biosynthesis: 1, 0
- L-lysine biosynthesis I: 1, 0
- L-proline biosynthesis II (from arginine): 1, 0
- superpathway of coenzyme A biosynthesis III (mammals): 1, 0
- archaetidylserine and archaetidylethanolamine biosynthesis: 1, 0
- narbomycin, pikromycin and novapikromycin biosynthesis: 1, 0
- Biosynthesis of 12-, 14- and 16-membered macrolides: 1, 0
- nitrite-dependent anaerobic methane oxidation: 1, 0
- nitrogen fixation II (flavodoxin): 1, 0
- hydrogen production I: 1, 0

Biomass reaction Biomass Reaction: 0.4 Protein biosynthesis + 0.15 RNA transcription + 0.05 DNA replication + 0.05 Lipid + 0.2 Cell Wall polymer + 0.2 Cofactor Pool + 20 H2O + 20 ATP => Biomass + 20 ADP + 20 Phosphate